One subsystem of AGORA2 Yersinia pseudotuberculosis YPIII, a genome-scale metabolic model of Yersinia pseudotuberculosis YPIII, version 2.01: 15 reactions and 19 genes.

1. arabinose-5-phosphate isomerase, EC 5.3.1.13
   D-ribulose 5-phosphate(2-) <=> D-Arabinose 5-phosphate  (cytosol)
   Genes: g.1842.peg.4578 or g.1842.peg.1575

2. D-arabitol dehydrogenase, EC 1.1.1.11
   D-Arabitol + Nicotinamide adenine dinucleotide <=> proton + Nicotinamide adenine dinucleotide - reduced + D-xylulose  (cytosol)
   Genes: g.1842.peg.1868 or g.1842.peg.1868

3. xylose isomerase, EC 5.3.1.5
   aldehydo-D-xylose <=> D-xylulose  (cytosol)
   Genes: g.1842.peg.4545 or g.1842.peg.3721

4. L-arabinose isomerase, EC 5.3.1.4
   L-arabinose <=> L-Ribulose  (cytosol)
   Genes: g.1842.peg.1051 or g.1842.peg.1794

5. D ribose aldose ketose isomerase
   D-ribose <=> D-ribulose  (cytosol)
   Genes: g.1842.peg.1382

6. glucuronate isomerase (D-glucuronate), EC 5.3.1.12
   D-glucuronate <=> D-Fructuronate  (cytosol)
   Genes: g.1842.peg.4049

7. Mannonate oxidoreductase, EC 1.1.1.57
   D-Mannonate + Nicotinamide adenine dinucleotide <=> D-Fructuronate + proton + Nicotinamide adenine dinucleotide - reduced  (cytosol)
   Genes: g.1842.peg.2273

8. glucuronate isomerase (D-galacturonate), EC 5.3.1.12
   D-Galacturonate <=> D-Tagaturonate  (cytosol)
   Genes: g.1842.peg.4049

9. tagaturonate reductase, EC 1.1.1.58
   D-Altronate + Nicotinamide adenine dinucleotide <=> proton + Nicotinamide adenine dinucleotide - reduced + D-Tagaturonate  (cytosol)
   Genes: g.1842.peg.4571

10. D-mannonate hydrolyase, EC 4.2.1.8
   D-Mannonate => 2-Dehydro-3-deoxy-D-gluconate + Water  (cytosol)
   Genes: g.1842.peg.2470 or g.1842.peg.3618

11. ATP:D-ribulose-5-phosphate 1-phosphotransferase, EC 2.7.1.19
   ATP + D-ribulose 5-phosphate(2-) <=> ADP + proton + D-Ribulose 1,5-bisphosphate  (cytosol)
   Genes: g.1842.peg.3909

12. L-ribulose-5-phosphate 3-epimerase, EC 5.1.3.22, 5.-.-.-
   L-Ribulose 5-phosphate <=> L-Xylulose 5-phosphate  (cytosol)
   Genes: 502800.6.246_38.peg

13. L-ribulose-phosphate 4-epimerase, EC 5.1.3.4
   L-Ribulose 5-phosphate <=> D-xylulose 5-phosphate(2-)  (cytosol)
   Genes: g.1842.peg.1336 or g.1842.peg.2677

14. Rhamnulokinase, EC 2.7.1.5
   ATP + L-xylulose <=> ADP + proton + L-Xylulose 1-phosphate  (cytosol)
   Genes: g.1842.peg.3400

15. UDPglucoseNAD+ oxidoreductase, EC 1.1.1.22
   Water + 2 Nicotinamide adenine dinucleotide + UDPglucose <=> 3 proton + 2 Nicotinamide adenine dinucleotide - reduced + UDP-D-glucuronate  (cytosol)
   Genes: g.1842.peg.1547

Subsystem: Pentose and glucuronate interconversions